phaeogem Ectocarpus sp6 SP: hydroxylated fatty acid biosynthesis (plants)
Organism: Ectocarpus
22 reactions and 22 genes.

1. 3-oxo-(11Z)-icos-11-enoyl-CoA synthase (RXN-13322)
   malonyl-CoA + oleoyl-CoA + H+ => (11Z)-3-oxoicosa-11-enoyl-CoA + CO2 + coenzyme A  (cytosol)
   Genes: (Ecto_sp6_S_contig160_4620_1) or (Ecto_sp6_S_contig7_16107_1) or (Ecto_sp6_S_contig125_2408_1) or (Ecto_sp6_S_contig8_16982_1) or (Ecto_sp6_S_contig46_12609_1) or (Ecto_sp6_S_contig64_15270_1 and Ecto_sp6_S_contig302_9310_1) or (Ecto_sp6_S_contig302_9310_1) or (Ecto_sp6_S_contig46_12608_1)

2. RXN-14484
   (11Z)-3-oxoicosa-11-enoyl-CoA + NADPH + H+ => 3R-hydroxy-(11Z)-eicos-11-enoyl-CoA + NADP+  (cytosol)
   Genes: Ecto_sp6_S_contig12_2148_1

3. RXN-14485
   3R-hydroxy-(11Z)-eicos-11-enoyl-CoA => (2E,11Z)-icosa-2,11-dienoyl-CoA + H2O  (cytosol)
   Genes: (Ecto_sp6_S_contig74_16507_1) or (Ecto_sp6_S_contig59_14518_1)

4. RXN-14486
   (2E,11Z)-icosa-2,11-dienoyl-CoA + NADPH + H+ => (11Z)-icosenoyl-CoA + NADP+  (cytosol)
   Genes: Ecto_sp6_S_contig16_4543_1

5. RXN-16158
   (11Z)-icosenoyl-CoA + a glycerolipid <=> a [glycerolipid]-(11Z)-eicosenoate + coenzyme A  (cytosol)
   Genes: (Ecto_sp6_S_contig33_10020_1) or (Ecto_sp6_S_contig3_8758_1) or (Ecto_sp6_S_contig1_100_1) or (Ecto_sp6_S_contig156_4294_1) or (Ecto_sp6_S_contig8_17036_1) or (Ecto_sp6_S_contig131_2956_1)

6. oleoyl-CoA 12-hydroxylase (RXN-14488)
   a [glycerolipid]-(11Z)-eicosenoate + 2 a ferrocytochrome b5 + dioxygen + 2 H+ => a [glycerolipid]-lesquerolate + 2 a ferricytochrome b5 + H2O  (cytosol)
   Genes: (Ecto_sp6_S_contig22_6945_1) or (Ecto_sp6_S_contig19_5599_1) or (Ecto_sp6_S_contig61_14905_1)

7. RXN-14491
   a [glycerolipid]-lesquerolate + dioxygen + 2 a ferrocytochrome b5 + 2 H+ => a [glycerolipid]-auricolate + 2 H2O + 2 a ferricytochrome b5  (cytosol)
   Genes: (Ecto_sp6_S_contig27_8141_1) or (Ecto_sp6_S_contig19_5599_1)

8. RXN-16157
   auricoloyl-CoA + a glycerolipid <=> a [glycerolipid]-auricolate + coenzyme A  (cytosol)
   Genes: (Ecto_sp6_S_contig1_100_1) or (Ecto_sp6_S_contig8_17036_1) or (Ecto_sp6_S_contig33_10020_1) or (Ecto_sp6_S_contig156_4294_1) or (Ecto_sp6_S_contig3_8758_1) or (Ecto_sp6_S_contig131_2956_1)

9. 3-oxo-lesqueroloyl-CoA synthase (RXN-14492)
   malonyl-CoA + ricinoleoyl-CoA + H+ => 3-oxo-lesqueroloyl-CoA + coenzyme A + CO2  (cytosol)
   Genes: (Ecto_sp6_S_contig7_16107_1) or (Ecto_sp6_S_contig160_4620_1) or (Ecto_sp6_S_contig125_2408_1) or (Ecto_sp6_S_contig46_12608_1) or (Ecto_sp6_S_contig64_15270_1 and Ecto_sp6_S_contig302_9310_1) or (Ecto_sp6_S_contig8_16982_1) or (Ecto_sp6_S_contig302_9310_1) or (Ecto_sp6_S_contig46_12609_1)

10. 3-oxo-lesqueroloyl-CoA reductase (RXN-14493)
   3-oxo-lesqueroloyl-CoA + NADPH + H+ => 3R-hydroxy-lesqueroloyl-CoA + NADP+  (cytosol)
   Genes: Ecto_sp6_S_contig12_2148_1

11. 3-hydroxy-lesqueroloyl-CoA dehydratase (RXN-14494)
   3R-hydroxy-lesqueroloyl-CoA => H2O + trans-lesqueroloyl-CoA  (cytosol)
   Genes: (Ecto_sp6_S_contig74_16507_1) or (Ecto_sp6_S_contig59_14518_1)

12. trans-lesqueroloyl-CoA reductase (RXN-14495)
   trans-lesqueroloyl-CoA + NADPH + H+ => lesqueroloyl-CoA + NADP+  (cytosol)
   Genes: Ecto_sp6_S_contig16_4543_1

13. RXN-16152
   lesqueroloyl-CoA + a glycerolipid => a [glycerolipid]-lesquerolate + coenzyme A  (cytosol)
   Genes: (Ecto_sp6_S_contig8_17036_1) or (Ecto_sp6_S_contig131_2956_1) or (Ecto_sp6_S_contig33_10020_1) or (Ecto_sp6_S_contig156_4294_1) or (Ecto_sp6_S_contig1_100_1) or (Ecto_sp6_S_contig3_8758_1)

14. RXN-16150
   densipoloyl-CoA + a glycerolipid <=> a [glycerolipid]-densipolate + coenzyme A  (cytosol)
   Genes: (Ecto_sp6_S_contig156_4294_1) or (Ecto_sp6_S_contig33_10020_1) or (Ecto_sp6_S_contig1_100_1) or (Ecto_sp6_S_contig131_2956_1) or (Ecto_sp6_S_contig8_17036_1) or (Ecto_sp6_S_contig3_8758_1)

15. RXN-16151
   ricinoleoyl-CoA + a glycerolipid <=> a [glycerolipid]-ricinoleate + coenzyme A  (cytosol)
   Genes: (Ecto_sp6_S_contig156_4294_1) or (Ecto_sp6_S_contig33_10020_1) or (Ecto_sp6_S_contig8_17036_1) or (Ecto_sp6_S_contig1_100_1) or (Ecto_sp6_S_contig131_2956_1) or (Ecto_sp6_S_contig3_8758_1)

16. RXN-16149
   a [glycerolipid]-ricinoleate + dioxygen + 2 a ferrocytochrome b5 + 2 H+ => a [glycerolipid]-densipolate + 2 H2O + 2 a ferricytochrome b5  (cytosol)
   Genes: (Ecto_sp6_S_contig27_8141_1) or (Ecto_sp6_S_contig19_5599_1)

17. RXN-16153
   malonyl-CoA + densipoloyl-CoA + H+ => 3-oxoauricoloyl-CoA + coenzyme A + CO2  (cytosol)
   Genes: (Ecto_sp6_S_contig302_9310_1) or (Ecto_sp6_S_contig8_16982_1) or (Ecto_sp6_S_contig160_4620_1) or (Ecto_sp6_S_contig125_2408_1) or (Ecto_sp6_S_contig64_15270_1 and Ecto_sp6_S_contig302_9310_1) or (Ecto_sp6_S_contig46_12608_1) or (Ecto_sp6_S_contig7_16107_1) or (Ecto_sp6_S_contig46_12609_1)

18. RXN-16154
   3-oxoauricoloyl-CoA + NADPH + H+ => (3R)-hydroxy-auricoloyl-CoA + NADP+  (cytosol)
   Genes: Ecto_sp6_S_contig12_2148_1

19. RXN-16155
   (3R)-hydroxy-auricoloyl-CoA => (2E,11Z,17Z)-14R-hydroxy-icosa-11,17-trienoyl-CoA + H2O  (cytosol)
   Genes: (Ecto_sp6_S_contig74_16507_1) or (Ecto_sp6_S_contig59_14518_1)

20. RXN-16156
   (2E,11Z,17Z)-14R-hydroxy-icosa-11,17-trienoyl-CoA + NADPH + H+ => auricoloyl-CoA + NADP+  (cytosol)
   Genes: Ecto_sp6_S_contig16_4543_1

21. RXN-9670
   oleoyl-CoA + a glycerolipid <=> a [glycerolipid]-oleate + coenzyme A  (cytosol)
   Genes: (Ecto_sp6_S_contig1_100_1) or (Ecto_sp6_S_contig33_10020_1) or (Ecto_sp6_S_contig8_17036_1) or (Ecto_sp6_S_contig156_4294_1) or (Ecto_sp6_S_contig3_8758_1) or (Ecto_sp6_S_contig131_2956_1)

22. RXN-16148
   a [glycerolipid]-oleate + dioxygen + 2 a ferrocytochrome b5 + 2 H+ => a [glycerolipid]-ricinoleate + H2O + 2 a ferricytochrome b5  (cytosol)
   Genes: (Ecto_sp6_S_contig61_14905_1) or (Ecto_sp6_S_contig19_5599_1) or (Ecto_sp6_S_contig22_6945_1)

Genes: Ecto_sp6_S_contig160_4620_1, Ecto_sp6_S_contig7_16107_1, Ecto_sp6_S_contig125_2408_1, Ecto_sp6_S_contig8_16982_1, Ecto_sp6_S_contig46_12609_1, Ecto_sp6_S_contig64_15270_1, Ecto_sp6_S_contig302_9310_1, Ecto_sp6_S_contig46_12608_1, Ecto_sp6_S_contig12_2148_1, Ecto_sp6_S_contig74_16507_1, Ecto_sp6_S_contig59_14518_1, Ecto_sp6_S_contig16_4543_1, Ecto_sp6_S_contig22_6945_1, Ecto_sp6_S_contig19_5599_1, Ecto_sp6_S_contig61_14905_1, Ecto_sp6_S_contig27_8141_1, Ecto_sp6_S_contig156_4294_1, Ecto_sp6_S_contig33_10020_1, Ecto_sp6_S_contig1_100_1, Ecto_sp6_S_contig131_2956_1, Ecto_sp6_S_contig8_17036_1, Ecto_sp6_S_contig3_8758_1